Nucleotide Metabolism in an organism or community that the file does not name
Subsystem of modelGb1_bin16 (Angione-Lab/XTREAM-WP2-metabolic-modelling), a genome-scale metabolic model of an organism or community that the file does not name. It holds 4 reactions and 1 gene.
The model file names no subsystems; reactions are grouped by the subsystem or pathway that their identifiers have in BiGG, VMH, KEGG or MetaCyc, so a group may be only a fragment of its pathway.

1. DTTP cytidine 5'-phosphotransferase (CDDTPP)
   Cytidine + DTTP <=> CMP + DTDP + H+  (cytosol)

2. NAD kinase dTTP (NADKd)
   DTTP + NAD+ <=> DTDP + NADP+ + H+  (cytosol)

3. CTP synthase  NH3 (CTPS1), EC 6.3.4.2
   ATP + Ammonium + UTP => ADP + CTP + 2 H+ + Phosphate  (cytosol)
   Genes: NODE_418_length_28490_cov_17_519923

4. Nucleoside triphosphate pyrophosphorylase (itp) (NTPP9_1)
   H2O + ITP => IMP + Diphosphate + H+  (cytosol)